Tyrosine, Tryptophan, and Phenylalanine Metabolism in an organism or community that the file does not name
Subsystem of T_maritima_iLJ478 (ankueken/network_reduction_by_balanced_complexes), a genome-scale metabolic model of an organism or community that the file does not name. It holds 29 reactions.
The model file names no subsystems; reactions are grouped by the subsystem or pathway that their identifiers have in BiGG, VMH, KEGG or MetaCyc, so a group may be only a fragment of its pathway.

1. Chorismate mutase, EC 5.4.99.5
   Chorismate => Prephenate  (cytosol)

2. Prephenate dehydratase, EC 4.2.1.51, 4.2.1.91
   H+ + Prephenate => CO2 + H2O + Phenylpyruvate  (cytosol)

3. Prephenate dehydratase, EC 4.2.1.51, 4.2.1.91
   CO2 + H2O + Phenylpyruvate => H+ + Prephenate  (cytosol)

4. Prephenate dehydrogenase, EC 1.3.1.12
   NAD+ + Prephenate => 3-(4-Hydroxyphenyl)pyruvate + CO2 + NADH  (cytosol)

5. Prephenate dehydrogenase, EC 1.3.1.12
   3-(4-Hydroxyphenyl)pyruvate + CO2 + NADH => NAD+ + Prephenate  (cytosol)

6. Chorismate mutase, EC 5.4.99.5
   Prephenate => Chorismate  (cytosol)

7. Anthranilate synthase, EC 4.1.3.27
   Chorismate + L-Glutamine => L-Glutamate + H+ + Anthranilate + Pyruvate  (cytosol)

8. Anthranilate phosphoribosyltransferase, EC 2.4.2.18
   Anthranilate + 5-Phospho-alpha-D-ribose 1-diphosphate => Diphosphate + N-(5-Phospho-D-ribosyl)anthranilate  (cytosol)

9. Phosphoribosylanthranilate isomerase (irreversible), EC 5.3.1.24
   N-(5-Phospho-D-ribosyl)anthranilate => 1-(2-Carboxyphenylamino)-1-deoxy-D-ribulose 5-phosphate  (cytosol)

10. Indole-3-glycerol-phosphate synthase, EC 4.1.1.48
   1-(2-Carboxyphenylamino)-1-deoxy-D-ribulose 5-phosphate + H+ => C'-(3-Indolyl)-glycerol 3-phosphate + CO2 + H2O  (cytosol)

11. Tryptophan synthase (indoleglycerol phosphate), EC 4.1.2.8, 4.2.1.20
   C'-(3-Indolyl)-glycerol 3-phosphate => Glyceraldehyde 3-phosphate + Indole  (cytosol)

12. Tryptophan synthase (indoleglycerol phosphate), EC 4.2.1.20
   Glyceraldehyde 3-phosphate + H2O + L-Tryptophan => C'-(3-Indolyl)-glycerol 3-phosphate + L-Serine  (cytosol)

13. Tryptophan synthase (indoleglycerol phosphate), EC 4.2.1.20
   C'-(3-Indolyl)-glycerol 3-phosphate + L-Serine => Glyceraldehyde 3-phosphate + H2O + L-Tryptophan  (cytosol)

14. Tryptophan synthase (indole), EC 4.2.1.122, 4.2.1.20
   Indole + L-Serine => H2O + L-Tryptophan  (cytosol)

15. Phosphoribosylanthranilate isomerase (irreversible), EC 5.3.1.24
   1-(2-Carboxyphenylamino)-1-deoxy-D-ribulose 5-phosphate => N-(5-Phospho-D-ribosyl)anthranilate  (cytosol)

16. Tyrosine transaminase, EC 2.6.1.1, 2.6.1.5, 2.6.1.57
   3-(4-Hydroxyphenyl)pyruvate + L-Glutamate => 2-Oxoglutarate + L-Tyrosine  (cytosol)

17. Tyrosine transaminase, EC 2.6.1.1, 2.6.1.5, 2.6.1.57
   2-Oxoglutarate + L-Tyrosine => 3-(4-Hydroxyphenyl)pyruvate + L-Glutamate  (cytosol)

18. Phenylalanine transaminase, EC 2.6.1.1, 2.6.1.5, 2.6.1.57
   L-Glutamate + Phenylpyruvate => 2-Oxoglutarate + L-Phenylalanine  (cytosol)

19. Phenylalanine transaminase, EC 2.6.1.1, 2.6.1.5, 2.6.1.57
   2-Oxoglutarate + L-Phenylalanine => L-Glutamate + Phenylpyruvate  (cytosol)

20. Chorismate synthase, EC 4.2.3.5
   5-O-(1-Carboxyvinyl)-3-phosphoshikimate => Chorismate + Phosphate  (cytosol)

21. 3-deoxy-D-arabino-heptulosonate 7-phosphate synthetase, EC 2.5.1.54
   H2O + D-Erythrose 4-phosphate + Phosphoenolpyruvate => 2-Dehydro-3-deoxy-D-arabino-heptonate 7-phosphate + Phosphate  (cytosol)

22. 3-dehydroquinate synthase, EC 4.2.3.4
   2-Dehydro-3-deoxy-D-arabino-heptonate 7-phosphate => 3-Dehydroquinate + Phosphate  (cytosol)

23. 3-dehydroquinate dehydratase, irreversible, EC 4.2.1.10
   3-Dehydroquinate => 3-Dehydroshikimate + H2O  (cytosol)

24. Shikimate dehydrogenase, EC 1.1.1.25, 1.1.1.282
   3-Dehydroshikimate + H+ + NADPH => Shikimate + NADP+  (cytosol)

25. Shikimate kinase, EC 2.7.1.71
   ATP C10H12N5O13P3 + Shikimate => H+ + ADP C10H12N5O10P2 + Shikimate 5-phosphate  (cytosol)

26. 3-phosphoshikimate 1-carboxyvinyltransferase, EC 2.5.1.19
   Shikimate 5-phosphate + Phosphoenolpyruvate => 5-O-(1-Carboxyvinyl)-3-phosphoshikimate + Phosphate  (cytosol)

27. 3-phosphoshikimate 1-carboxyvinyltransferase, EC 2.5.1.19
   5-O-(1-Carboxyvinyl)-3-phosphoshikimate + Phosphate => Shikimate 5-phosphate + Phosphoenolpyruvate  (cytosol)

28. Shikimate dehydrogenase, EC 1.1.1.25, 1.1.1.282
   Shikimate + NADP+ => 3-Dehydroshikimate + H+ + NADPH  (cytosol)

29. 3-dehydroquinate dehydratase, irreversible, EC 4.2.1.10
   3-Dehydroshikimate + H2O => 3-Dehydroquinate  (cytosol)